One subsystem of Path2Models BMID000000141162, a genome-scale metabolic model of Pseudomonas aeruginosa (strain PA7): 6 reactions and 17 genes.
The model assigns no subsystems; reactions are grouped by the KEGG pathway of their KEGG reaction, so a group may be only a fragment of its pathway. Arrows are two-way because the pipeline did not curate directions.

1. L-glutamate:NAD+ oxidoreductase (deaminating), EC 1.4.1.2, 1.4.1.3, 1.4.1.4
   H2O + NAD(+) + L-glutamate ⇌ H(+) + NADH(2-) + NH4(+) + 2-oxoglutarate  (intracellular)
   Genes: PSPA7_2072 or PSPA7_5228 or PSPA7_0542 or PSPA7_5772 or PSPA7_5773 or MetaCyc_GHMY_2072_MONOMER

2. Taurine, 2-oxoglutarate:O2 oxidoreductase (sulfite-forming), EC 1.14.11.17
   CO(2) + ammonioacetaldehyde + succinate(2-) + HSO(3)(-) ⇌ 2-oxoglutarate + taurine + dioxygen  (intracellular)
   Genes: PSPA7_0272 or PSPA7_1172 or MetaCyc_GHMY_1172_MONOMER

3. (5-L-glutamyl)-peptide:taurine 5-glutamyltransferase, EC 2.3.2.2
   taurine + (5-L-Glutamyl)-peptide ⇌ a peptide + 5-Glutamyl-taurine  (intracellular)
   Genes: PSPA7_0244 or PSPA7_0455 or PSPA7_4047

4. L-Alanine:NAD+ oxidoreductase (deaminating), EC 1.4.1.1
   H2O + L-alanine zwitterion + NAD(+) ⇌ H(+) + NADH(2-) + NH4(+) + pyruvate  (intracellular)
   Genes: PSPA7_2327

5. acetyl-CoA:phosphate acetyltransferase, EC 2.3.1.8
   CoA + acetyl phosphate(2-) ⇌ acetyl-CoA(4-) + phosphate  (intracellular)
   Genes: PSPA7_4685 or MetaCyc_GHMY_4685_MONOMER

6. ATP:acetate phosphotransferase, EC 2.7.2.1, 2.7.2.15
   acetyl phosphate(2-) + ADP ⇌ acetate + ATP  (intracellular)
   Genes: PSPA7_4684 or MetaCyc_GHMY_4684_MONOMER

Subsystem: Taurine and hypotaurine metabolism